Starch and sucrose metabolism in Escherichia coli 2872000
Subsystem of AGORA2 Escherichia coli 2872000, a genome-scale metabolic model of Escherichia coli 2872000, version 2.01. It holds 27 reactions and 35 genes.

1. Amylomaltase (maltotriose) (AMALT1), EC 2.4.1.25
   Maltose + maltotriose → D-glucose + Maltotetraose  (cytosol)
   Genes: EC2872000_RS20105

2. beta-glucosidase (methyl-alpha-D-glucoside) (MADGBG), EC 3.2.1.21
   Water + alpha-Methyl-D-glucoside ⇌ D-glucose + methanol  (cytosol)
   Genes: WP_000871505.1

3. beta-glucosidase (MBDGBG), EC 3.2.1.21
   Water + beta-Methylglucoside ⇌ D-glucose + methanol  (cytosol)
   Genes: WP_000871505.1

4. Maltose phosphorylase (MLTP4), EC 2.4.1.8
   Maltose + hydrogenphosphate ⇌ beta D-Glucose 1-phosphate + D-glucose  (cytosol)
   Genes: EC2872000_RS08015 and EC2872000_RS08015

5. alpha,alpha-Trehalose:orthophosphate beta-D-glucosyltransferase (TREGLUDR2), EC 2.4.1.64
   hydrogenphosphate + Trehalose ⇌ beta D-Glucose 1-phosphate + D-glucose  (cytosol)
   Genes: EC2872000_RS08015 and EC2872000_RS08015

6. Sucrose:sucrose 1F-beta-D-fructosyltransferase (S1FBFRCTSLT)
   2 Sucrose ⇌ 1F-beta-D-Fructosylsucrose + D-glucose  (cytosol)
   Genes: EC2872000_RS05585 or WP_001704954.1

7. Amylomaltase (maltotetraose) (AMALT2), EC 2.4.1.25
   Maltose + Maltotetraose → D-glucose + maltopentaose  (cytosol)
   Genes: EC2872000_RS20105

8. Amylomaltase (maltopentaose) (AMALT3), EC 2.4.1.25
   Maltose + maltopentaose → D-glucose + Maltohexaose  (cytosol)
   Genes: EC2872000_RS20105

9. Amylomaltase (maltohexaose) (AMALT4), EC 2.4.1.25
   Maltose + Maltohexaose → D-glucose + maltoheptaose  (cytosol)
   Genes: EC2872000_RS20105

10. Maltodextrin phosphorylase (maltoheptaose) (MLTP3), EC 2.4.1.1
   maltoheptaose + hydrogenphosphate ⇌ D-Glucose 1-phosphate + Maltohexaose  (cytosol)
   Genes: WP_000081908.1 or EC2872000_RS20110

11. 3 phospho D glyceroyl phosphate alpha D glucose 1 phosphate 6 phosphotransferase (G16BPSi)
   3-Phospho-D-glyceroyl phosphate + D-Glucose 1-phosphate → 3-Phospho-D-glycerate + Alpha-D-Glucose 1,6-bisphosphate  (cytosol)
   Genes: EC2872000_RS22690

12. D Glucose 1 phosphate D glucose 1 phosphate 6 phosphotransferase irreversible (G1PPTi)
   2 D-Glucose 1-phosphate + proton → Alpha-D-Glucose 1,6-bisphosphate + D-glucose  (cytosol)
   Genes: WP_000037562.1

13. Maltodextrin phosphorylase (maltopentaose) (MLTP1), EC 2.4.1.1
   maltopentaose + hydrogenphosphate ⇌ D-Glucose 1-phosphate + Maltotetraose  (cytosol)
   Genes: EC2872000_RS20110 or WP_000081908.1

14. Maltodextrin phosphorylase (maltohexaose) (MLTP2), EC 2.4.1.1
   Maltohexaose + hydrogenphosphate ⇌ D-Glucose 1-phosphate + maltopentaose  (cytosol)
   Genes: WP_000081908.1 or EC2872000_RS20110

15. 1,4-beta-D-Glucan glucohydrolase (BGLA), EC 3.2.1.21
   cellobiose + Water → 2 D-glucose  (cytosol)
   Genes: WP_000871505.1

16. beta-glucoside kinase, cellobiose kinase (CELLBK)
   ATP + cellobiose → 6-Phospho-beta-D-glucosyl-(1,4)-D-glucose + ADP + proton  (cytosol)
   Genes: EC2872000_RS06540 or WP_001116592.1

17. beta-fructofuranosidase (FFSD), EC 3.2.1.26
   Water + Sucrose 6-phosphate → D-Fructose + D-Glucose 6-phosphate  (cytosol)
   Genes: EC2872000_RS17650

18. alpha,alpha-trehalose-phosphate synthase (UDP-forming) (TRE6PS), EC 2.4.1.15
   D-Glucose 6-phosphate + UDPglucose → proton + alpha,alpha-Trehalose 6-phosphate + UDP  (cytosol)
   Genes: EC2872000_RS11105

19. trehalose-6-phosphate hydrolase (TRE6PH), EC 3.2.1.93
   Water + alpha,alpha-Trehalose 6-phosphate → D-Glucose 6-phosphate + D-glucose  (cytosol)
   Genes: EC2872000_RS24370

20. trehalose-phosphatase (TRE6PP), EC 3.1.3.12
   Water + alpha,alpha-Trehalose 6-phosphate → hydrogenphosphate + Trehalose  (cytosol)
   Genes: EC2872000_RS11110

21. Alpha, Alpha-Trehalase (TREH), EC 3.2.1.28
   Water + Trehalose → 2 D-glucose  (cytosol)
   Genes: (WP_000934216.1 or EC2872000_RS07375 or WP_001487176.1) or EC2872000_RS20615 or (WP_000945878.1 or EC2872000_RS09540)

22. glycogen synthase (ADPGlc) (GLCS1), EC 2.4.1.21
   ADP alpha-D-glucoside(2-) → ADP + Glycogen + proton  (cytosol)
   Genes: EC2872000_RS20165

23. glycogen phosphorylase (GLCP)
   Glycogen + hydrogenphosphate → D-Glucose 1-phosphate  (cytosol)
   Genes: (EC2872000_RS20110 or WP_000081908.1) or (WP_000993449.1 or EC2872000_RS20160)

24. Alpha-Glucosidase (MALT), EC 3.2.1.20
   Water + Maltose → 2 D-glucose  (cytosol)
   Genes: (WP_000380867.1 or WP_000695470.1) or EC2872000_RS02235 or (EC2872000_RS03700 or EC2872000_RS03915 or EC2872000_RS04125 or EC2872000_RS01200)

25. maltose-6-phosphate hydrolase (MALT6PH), EC 3.2.1.122
   Water + Maltose 6-phosphate → D-Glucose 6-phosphate + D-glucose  (cytosol)
   Genes: EC2872000_RS21525

26. maltose O-acetyltransferase (MALTATr), EC 2.3.1.79
   Acetyl-CoA + Maltose ⇌ Acetyl-maltose + Coenzyme A  (cytosol)
   Genes: WP_000102564.1 or EC2872000_RS02520

27. UDPglucose Pyrophosphohydrolase (UDPGP), EC 3.6.1.45, 3.6.1.8, 3.6.1.9
   Water + UDPglucose → D-Glucose 1-phosphate + 2 proton + UMP  (cytosol)
   Genes: EC2872000_RS02630